Cardiolipin Biosynthesis CL(8:0/17:0/21:0/22:0) (SMP0664580)

Organism: Rattus norvegicus
Category: Metabolite Pathway / Metabolic
Propagated by homology from SMP0224070

Description:
Cardiolipin (CL) is an important component of the inner mitochondrial membrane where it constitutes about 20% of the total lipid composition. It is essential for the optimal function of numerous enzymes that are involved in mitochondrial energy metabolism (Wikipedia). Cardiolipin biosynthesis occurs mainly in the mitochondria, but there also exists an alternative synthesis route for CDP-diacylglycerol that takes place in the endoplasmic reticulum. This second route may supplement this pathway. All membrane-localized enzymes are coloured dark green in the image. First, dihydroxyacetone phosphate (or glycerone phosphate) from glycolysis is used by the cytosolic enzyme glycerol-3-phosphate dehydrogenase [NAD(+)] to synthesize sn-glycerol 3-phosphate. Second, the mitochondrial outer membrane enzyme glycerol-3-phosphate acyltransferase esterifies an acyl-group to the sn-1 position of sn-glycerol 3-phosphate to form 1-acyl-sn-glycerol 3-phosphate (lysophosphatidic acid or LPA). Third, the enzyme 1-acyl-sn-glycerol-3-phosphate acyltransferase converts LPA into phosphatidic acid (PA or 1,2-diacyl-sn-glycerol 3-phosphate) by esterifying an acyl-group to the sn-2 position of the glycerol backbone. PA is then transferred to the inner mitochondrial membrane to continue cardiolipin synthesis. Fourth, magnesium-dependent phosphatidate cytidylyltransferase catalyzes the conversion of PA into CDP-diacylglycerol. Fifth, CDP-diacylglycerol--glycerol-3-phosphate 3-phosphatidyltransferase synthesizes phosphatidylglycerophosphate (PGP). Sixth, phosphatidylglycerophosphatase and protein-tyrosine phosphatase dephosphorylates PGP to form phosphatidylglycerol (PG). Last, cardiolipin synthase catalyzes the synthesis of cardiolipin by transferring a phosphatidyl group from a second CDP-diacylglycerol to PG. It requires a divalent metal cation cofactor.

References:
PMID 15057822, PMID 22673903, PMID 15489334, PMID 15632090